One subsystem of Lactobacillus plantarum strain RI-191 (Tjmoutinho/Lactobacillus), a genome-scale metabolic model of Lactiplantibacillus plantarum: 8 reactions and 14 genes.
The model file names no subsystems; reactions are grouped by the subsystem or pathway that their identifiers have in BiGG, VMH, KEGG or MetaCyc, so a group may be only a fragment of its pathway.

1. (S)-2-Methyl-3-oxopropanoyl-CoA:pyruvate carboxyltransferase, EC 2.1.3.1
   Pyruvate + D-methylmalonyl-CoA <=> Oxaloacetate + Propionyl-CoA  (cytosol)
   Genes: 1590_._621_._peg_._1697

2. Malonyl-CoA:pyruvate carboxytransferase, EC 2.1.3.1
   Pyruvate + Malonyl-CoA <=> Acetyl-CoA + Oxaloacetate  (cytosol)
   Genes: 1590_._621_._peg_._1697

3. propanoyl-CoA:formate C-propanoyltransferase, EC 2.3.1.-, 2.3.1.54
   CoA + 2-Oxobutyrate <=> Formate + Propionyl-CoA  (cytosol)
   Genes: 1590_._621_._peg_._1781 or 1590_._621_._peg_._2570

4. propanoyl-CoA:phosphate propanoyltransferase, EC 2.3.1.-, 2.3.1.222, 2.3.1.8
   Phosphate + Propionyl-CoA <=> CoA + Propionyl phosphate  (cytosol)
   Genes: 1590_._621_._peg_._2210

5. ATP:propanoate phosphotransferase, EC 2.7.2.1, 2.7.2.15
   ATP + Propionate <=> ADP + Propionyl phosphate  (cytosol)
   Genes: 1590_._621_._peg_._1222 or 1590_._621_._peg_._1306 or 1590_._621_._peg_._1415

6. 3-oxopropanoate:NADP+ oxidoreductase (CoA-malonylating), EC 1.2.1.-, 1.2.1.18, 1.2.1.75
   NADP + CoA + 3-Oxopropanoate <=> NADPH + H+ + Malonyl-CoA  (cytosol)
   Genes: 1590_._621_._peg_._2148

7. Propane-1,3-diol:NAD+ 1-oxidoreductase, EC 1.1.1.1, 1.1.1.202
   NADH + H+ + Propanal <=> NAD + Optal  (cytosol)
   Genes: 1590_._621_._peg_._2267

8. 2-Hydroxybutyrate:NAD+ oxidoreductase, EC 1.1.1.27
   NAD + 2-Hydroxybutyrate <=> NADH + H+ + 2-Oxobutyrate  (cytosol)
   Genes: 1590_._621_._peg_._2288 or 1590_._621_._peg_._2329 or 1590_._621_._peg_._2912 or 1590_._621_._peg_._53 or 1590_._621_._peg_._789

Subsystem: Propanoate metabolism